One subsystem of iBsu1103 (Fxe/biomodels), a genome-scale metabolic model of an organism or community that the file does not name: 113 reactions and 49 genes (part 2 of 2).

- 24 ATP_C10H13N5O13P3 + 24 D Alanine + Anteisoheptadecanoyllipoteichoic_acid (n=24), linked, unsubstituted_C121H236O135P24 => 24 Pyrophosphate_H2O7P2 + 24 AMP_C10H13N5O7P + Anteisoheptadecanoyllipoteichoic_acid (n=24), linked, D_alanine substituted_C193H356N24O159P24 in the cytosol. anteisoheptadecanoyl-lipoteichoic acid synthesis (n=24), unlinked, D-alanine substituted, encoded by MUY_03927.
- 24 UDP glucose + Anteisoheptadecanoyllipoteichoic_acid (n=24), linked, unsubstituted_C121H236O135P24 <=> 24 UDP_C9H12N2O12P2 + Anteisoheptadecanoyllipoteichoic_acid (n=24), linked, glucose substituted_C265H476O255P24 in the cytosol. anteisoheptadecanoyl-lipoteichoic acid synthesis (n=24), linked, glucose substituted (EC 2.4.1.52), no gene assigned.
- 24 UDP glucose + Isotetradecanoyllipoteichoic_acid (n=24), linked, unsubstituted_C115H224O135P24 <=> 24 UDP_C9H12N2O12P2 + Isotetradecanoyllipoteichoic_acid (n=24), linked, glucose substituted_C259H464O255P24 in the cytosol. isotetradecanoyl-lipoteichoic acid synthesis (n=24), linked, glucose substituted (EC 2.4.1.52), no gene assigned.
- 24 UDP glucose + Stearoyllipoteichoic_acid (n=24), linked, unsubstituted_C123H240O135P24 <=> 24 UDP_C9H12N2O12P2 + Stearoyllipoteichoic_acid (n=24), linked, glucose substituted_C267H480O255P24 in the cytosol. stearoyl-lipoteichoic acid synthesis (n=24), linked, glucose substituted (EC 2.4.1.52), no gene assigned.
- CO2_CO2 + 30 UDP glucose + 30 UDP N acetyl D galactosamine <=> 30 UDP_C9H12N2O12P2 + 30 UMP_C9H12N2O9P + tcam_C420H692N30O391P30 in the cytosol. TECA4S, no gene assigned.
- 24 UDP glucose + Isoheptadecanoyllipoteichoic_acid (n=24), linked, unsubstituted_C121H236O135P24 <=> 24 UDP_C9H12N2O12P2 + Isoheptadecanoyllipoteichoic_acid (n=24), linked, glucose substituted_C265H476O255P24 in the cytosol. isoheptadecanoyl-lipoteichoic acid synthesis (n=24), linked, glucose substituted (EC 2.4.1.52), no gene assigned.
- 24 UDP glucose + Palmitoyllipoteichoic_acid (n=24), linked, unsubstituted_C119H232O135P24 <=> 24 UDP_C9H12N2O12P2 + Palmitoyllipoteichoic_acid (n=24), linked, glucose substituted_C263H472O255P24 in the cytosol. palmitoyl-lipoteichoic acid synthesis (n=24), linked, glucose substituted (EC 2.4.1.52), no gene assigned.
- 24 UDP N acetyl D glucosamine + Palmitoyllipoteichoic_acid (n=24), linked, unsubstituted_C119H232O135P24 <=> 24 UDP_C9H12N2O12P2 + Palmitoyllipoteichoic_acid (n=24), linked, N_acetyl_D_glucosamine_C311H544N24O255P24 in the cytosol. palmitoyl-lipoteichoic acid synthesis (n=24), linked, N-acetylglucosamine substituted (EC 2.7.8.-), encoded by MUY_03929.
- 24 UDP N acetyl D glucosamine + Myristoyllipoteichoic_acid (n=24), linked, unsubstituted_C115H224O135P24 <=> 24 UDP_C9H12N2O12P2 + Myristoyllipoteichoic_acid (n=24), linked, N_acetyl_D_glucosamine_C307H536N24O255P24 in the cytosol. myristoyl-lipoteichoic acid synthesis (n=24), linked, N-acetylglucosamine substituted (EC 2.7.8.-), encoded by MUY_03929.
- 24 UDP N acetyl D glucosamine + Anteisoheptadecanoyllipoteichoic_acid (n=24), linked, unsubstituted_C121H236O135P24 <=> 24 UDP_C9H12N2O12P2 + Anteisoheptadecanoyllipoteichoic_acid (n=24), linked, N_acetyl_D_glucosamine_C313H548N24O255P24 in the cytosol. anteisoheptadecanoyl-lipoteichoic acid synthesis (n=24), linked, N-acetylglucosamine substituted (EC 2.7.8.-), encoded by MUY_03929.
- 24 UDP N acetyl D glucosamine + Isotetradecanoyllipoteichoic_acid (n=24), linked, unsubstituted_C115H224O135P24 <=> 24 UDP_C9H12N2O12P2 + Isotetradecanoyllipoteichoic_acid (n=24), linked, N_acetyl_D_glucosamine_C307H536N24O255P24 in the cytosol. isotetradecanoyl-lipoteichoic acid synthesis (n=24), linked, N-acetylglucosamine substituted (EC 2.7.8.-), encoded by MUY_03929.
- UDP glucose + Monoglucosyl 1,2 distearoylglycerol <=> UDP_C9H12N2O12P2 + Diglucosyl 1,2 distearoylglycerol in the cytosol. stearoyl-UDP-glucosyltransferase (diglucosyl), encoded by MUY_02394.
- 24 CDP glycerol + Diglucosyl 1,2 distearoylglycerol <=> 24 CMP_C9H13N3O8P + Stearoyllipoteichoic_acid (n=24), linked, unsubstituted_C123H240O135P24 in the cytosol. stearoyl-lipoteichoic acid synthesis (n=24), linked, unsubstituted (EC 2.7.8.12), encoded by MUY_03950.
- 24 ATP_C10H13N5O13P3 + 24 D Alanine + Stearoyllipoteichoic_acid (n=24), linked, unsubstituted_C123H240O135P24 => 24 Pyrophosphate_H2O7P2 + 24 AMP_C10H13N5O7P + Stearoyllipoteichoic_acid (n=24), linked, D_alanine substituted_C195H360N24O159P24 in the cytosol. stearoyl-lipoteichoic acid synthesis (n=24), unlinked, D-alanine substituted, encoded by MUY_03927.
- 24 UDP N acetyl D glucosamine + Stearoyllipoteichoic_acid (n=24), linked, unsubstituted_C123H240O135P24 <=> 24 UDP_C9H12N2O12P2 + Stearoyllipoteichoic_acid (n=24), linked, N_acetyl_D_glucosamine_C315H552N24O255P24 in the cytosol. stearoyl-lipoteichoic acid synthesis (n=24), linked, N-acetylglucosamine substituted (EC 2.7.8.-), encoded by MUY_03929.
- 24 UDP N acetyl D glucosamine + Isoheptadecanoyllipoteichoic_acid (n=24), linked, unsubstituted_C121H236O135P24 <=> 24 UDP_C9H12N2O12P2 + Isoheptadecanoyllipoteichoic_acid (n=24), linked, N_acetyl_D_glucosamine_C313H548N24O255P24 in the cytosol. isoheptadecanoyl-lipoteichoic acid synthesis (n=24), linked, N-acetylglucosamine substituted (EC 2.7.8.-), encoded by MUY_03929.
- 24 UDP N acetyl D glucosamine + Anteisopentadecanoyllipoteichoic_acid (n=24), linked, unsubstituted_C117H228O135P24 <=> 24 UDP_C9H12N2O12P2 + Anteisopentadecanoyllipoteichoic_acid (n=24), linked, N_acetyl_D_glucosamine_C309H540N24O255P24 in the cytosol. anteisopentadecanoyl-lipoteichoic acid synthesis (n=24), linked, N-acetylglucosamine substituted (EC 2.7.8.-), encoded by MUY_03929.
- UDP glucose + Monoglucosyl 1,2 dipalmitoylglycerol <=> UDP_C9H12N2O12P2 + Diglucosyl 1,2 dipalmitoylglycerol in the cytosol. palmitoyl-UDP-glucosyltransferase (diglucosyl), encoded by MUY_02394.
- 24 CDP glycerol + Diglucosyl 1,2 dipalmitoylglycerol <=> 24 CMP_C9H13N3O8P + Palmitoyllipoteichoic_acid (n=24), linked, unsubstituted_C119H232O135P24 in the cytosol. palmitoyl-lipoteichoic acid synthesis (n=24), linked, unsubstituted (EC 2.7.8.12), encoded by MUY_03950.
- 24 ATP_C10H13N5O13P3 + 24 D Alanine + Palmitoyllipoteichoic_acid (n=24), linked, unsubstituted_C119H232O135P24 => 24 Pyrophosphate_H2O7P2 + 24 AMP_C10H13N5O7P + Palmitoyllipoteichoic_acid (n=24), linked, D_alanine substituted_C191H352N24O159P24 in the cytosol. palmitoyl-lipoteichoic acid synthesis (n=24), unlinked, D-alanine substituted, encoded by MUY_03927.
- 24 CDP glycerol + Diglucosyl 1,2 diisoheptadecanoylglycerol <=> 24 CMP_C9H13N3O8P + Isoheptadecanoyllipoteichoic_acid (n=24), linked, unsubstituted_C121H236O135P24 in the cytosol. isoheptadecanoyl-lipoteichoic acid synthesis (n=24), linked, unsubstituted (EC 2.7.8.12), encoded by MUY_03950.
- 24 ATP_C10H13N5O13P3 + 24 D Alanine + Isoheptadecanoyllipoteichoic_acid (n=24), linked, unsubstituted_C121H236O135P24 => 24 Pyrophosphate_H2O7P2 + 24 AMP_C10H13N5O7P + Isoheptadecanoyllipoteichoic_acid (n=24), linked, D_alanine substituted_C193H356N24O159P24 in the cytosol. isoheptadecanoyl-lipoteichoic acid synthesis (n=24), unlinked, D-alanine substituted, encoded by MUY_03927.
- 24 CDP glycerol + Diglucosyl 1,2 diisotetradecanoylglycerol <=> 24 CMP_C9H13N3O8P + Isotetradecanoyllipoteichoic_acid (n=24), linked, unsubstituted_C115H224O135P24 in the cytosol. isotetradecanoyl-lipoteichoic acid synthesis (n=24), linked, unsubstituted (EC 2.7.8.12), encoded by MUY_03950.
- 24 ATP_C10H13N5O13P3 + 24 D Alanine + Isotetradecanoyllipoteichoic_acid (n=24), linked, unsubstituted_C115H224O135P24 => 24 Pyrophosphate_H2O7P2 + 24 AMP_C10H13N5O7P + Isotetradecanoyllipoteichoic_acid (n=24), linked, D_alanine substituted_C187H344N24O159P24 in the cytosol. isotetradecanoyl-lipoteichoic acid synthesis (n=24), unlinked, D-alanine substituted, encoded by MUY_03927.
- UDP glucose + Diglucosyl 1,2 dipalmitoylglycerol <=> UDP_C9H12N2O12P2 + Triglucosyl 1,2 dipalmitoylglycerol in the cytosol. palmitoyl-UDP-glucosyltransferase (triglucosyl), no gene assigned.
- UDP glucose + Monoglucosyl 1,2 diisotetradecanoylglycerol <=> UDP_C9H12N2O12P2 + Diglucosyl 1,2 diisotetradecanoylglycerol in the cytosol. isotetradecanoyl-UDP-glucosyltransferase (diglucosyl), encoded by MUY_02394.
- UDP glucose + Diglucosyl 1,2 diisotetradecanoylglycerol <=> UDP_C9H12N2O12P2 + Triglucosyl 1,2 diisotetradecanoylglycerol in the cytosol. isotetradecanoyl-UDP-glucosyltransferase (triglucosyl), no gene assigned.
- 24 UDP N acetyl D glucosamine + Isohexadecanoyllipoteichoic_acid (n=24), linked, unsubstituted_C119H232O135P24 <=> 24 UDP_C9H12N2O12P2 + Isohexadecanoyllipoteichoic_acid (n=24), linked, N_acetyl_D_glucosamine_C311H544N24O255P24 in the cytosol. isohexadecanoyl-lipoteichoic acid synthesis (n=24), linked, N-acetylglucosamine substituted (EC 2.7.8.-), encoded by MUY_03929.
- UDP glucose + Monoglucosyl 1,2 diisoheptadecanoylglycerol <=> UDP_C9H12N2O12P2 + Diglucosyl 1,2 diisoheptadecanoylglycerol in the cytosol. isoheptadecanoyl-UDP-glucosyltransferase (diglucosyl), encoded by MUY_02394.
- UDP glucose + Diglucosyl 1,2 diisoheptadecanoylglycerol <=> UDP_C9H12N2O12P2 + Triglucosyl 1,2 diisoheptadecanoylglycerol in the cytosol. isoheptadecanoyl-UDP-glucosyltransferase (triglucosyl), no gene assigned.
- 24 UDP N acetyl D glucosamine + Isopentadecanoyllipoteichoic_acid (n=24), linked, unsubstituted_C117H228O135P24 <=> 24 UDP_C9H12N2O12P2 + Isopentadecanoyllipoteichoic_acid (n=24), linked, N_acetyl_D_glucosamine_C309H540N24O255P24 in the cytosol. isopentadecanoyl-lipoteichoic acid synthesis (n=24), linked, N-acetylglucosamine substituted (EC 2.7.8.-), encoded by MUY_03929.
- UDP N acetyl D glucosamine + Undecaprenyl diphospho N acetylmuramoyl L alanyl D glutamyl meso 2,6 diaminopimeloyl D alanyl D alanine <=> UDP_C9H12N2O12P2 + Undecaprenyl diphospho N acetylmuramoyl (N acetylglucosamine) L alanyl D glutamyl meso 2,6 diaminopimeloyl D alanyl D alanine in the cytosol. UDP-N-acetylglucosamine-N-acetylmuramyl-(pentapeptide)pyrophosphoryl-undecaprenol N-acetylglucosamine transferase (EC 2.4.1.227), encoded by MUY_01748.
- ATP_C10H13N5O13P3 + NH3_H4N + Undecaprenyl diphospho N acetylmuramoyl (N acetylglucosamine) L alanyl D glutamyl meso 2,6 diaminopimeloyl D alanyl D alanine => ADP_C10H13N5O10P2 + Orthophosphate_HO4P + H+_H + Undecaprenyl diphospho N acetylmuramoyl (N acetylglucosamine) L alanyl D glutaminyl meso 2,6 diaminopimeloyl D alanyl D alanine in the cytosol. Undecaprenyl-diphospho-N-acetylmuramoyl-(N-acetylglucosamine)- (EC 6.3.1.2), encoded by MUY_02016.
- UDP glucose + Diglucosyl 1,2 dimyristoylglycerol <=> UDP_C9H12N2O12P2 + Triglucosyl 1,2 dimyristoylglycerol in the cytosol. myristoyl-UDP-glucosyltransferase (triglucosyl), no gene assigned.
- UDP glucose + Diglucosyl 1,2 dianteisopentadecanoylglycerol <=> UDP_C9H12N2O12P2 + Triglucosyl 1,2 dianteisopentadecanoylglycerol in the cytosol. anteisopentadecanoyl-UDP-glucosyltransferase (triglucosyl), no gene assigned.
- UDP glucose + Diglucosyl 1,2 diisohexadecanoylglycerol <=> UDP_C9H12N2O12P2 + Triglucosyl 1,2 diisohexadecanoylglycerol in the cytosol. isohexadecanoyl-UDP-glucosyltransferase (triglucosyl), no gene assigned.
- UDP glucose + Diglucosyl 1,2 distearoylglycerol <=> UDP_C9H12N2O12P2 + Triglucosyl 1,2 distearoylglycerol in the cytosol. stearoyl-UDP-glucosyltransferase (triglucosyl), no gene assigned.
- UDP glucose + Diglucosyl 1,2 dianteisoheptadecanoylglycerol <=> UDP_C9H12N2O12P2 + Triglucosyl 1,2 dianteisoheptadecanoylglycerol in the cytosol. anteisoheptadecanoyl-UDP-glucosyltransferase (triglucosyl), no gene assigned.
- Undecaprenyl phosphate + UDP N acetylmuramoyl L alanyl D glutamyl 6 carboxy L lysyl D alanyl D alanine <=> UMP_C9H12N2O9P + Undecaprenyl diphospho N acetylmuramoyl L alanyl D glutamyl meso 2,6 diaminopimeloyl D alanyl D alanine in the cytosol. UDPMurAc(oyl-L-Ala-D-gamma-Glu-L-Lys-D-Ala-D-Ala):undecaprenyl- (EC 2.7.8.13), encoded by MUY_01745.
- UDP N acetyl D glucosamine + Undecaprenyl phosphate <=> UMP_C9H12N2O9P + N Acetyl D glucosaminyldiphosphoundecaprenol in the cytosol. UDP-N-acetylglucosamine:undecaprenylphosphate N-acetylglucosamine -1-phosphate transferase (EC 2.7.8.33), encoded by MUY_03929.
- 24 ATP_C10H13N5O13P3 + 24 D Alanine + Myristoyllipoteichoic_acid (n=24), linked, unsubstituted_C115H224O135P24 => 24 Pyrophosphate_H2O7P2 + 24 AMP_C10H13N5O7P + 2 H+_H + Myristoyllipoteichoic_acid (n=24), linked, D_alanine substituted_C187H342N24O159P24 in the cytosol. myristoyl-lipoteichoic acid synthesis (n=24), unlinked, D-alanine substituted, encoded by MUY_03927.
- ATP_C10H13N5O13P3 + D Glutamate + UDP N acetylmuramoyl L alanine => ADP_C10H13N5O10P2 + Orthophosphate_HO4P + H+_H + UDP N acetylmuramoyl L alanyl D glutamate in the cytosol. UDP-N-acetylmuramoyl-L-alanine:D-glutamate ligase(ADP-forming) (EC 6.3.2.9), encoded by MUY_01746.
- ATP_C10H13N5O13P3 + meso 2,6 Diaminoheptanedioate + UDP N acetylmuramoyl L alanyl D glutamate => ADP_C10H13N5O10P2 + Orthophosphate_HO4P + H+_H + UDP N acetylmuramoyl L alanyl D gamma glutamyl meso 2,6 diaminopimelate in the cytosol. UDP-N-acetylmuramoyl-L-alanyl-D-glutamate:meso-2,6- (EC 6.3.2.13), encoded by MUY_01744.
- ATP_C10H13N5O13P3 + D Alanyl D alanine + UDP N acetylmuramoyl L alanyl D gamma glutamyl meso 2,6 diaminopimelate => ADP_C10H13N5O10P2 + Orthophosphate_HO4P + H+_H + UDP N acetylmuramoyl L alanyl D glutamyl 6 carboxy L lysyl D alanyl D alanine in the cytosol. UDP-N-acetylmuramoyl-L-alanyl-D-glutamyl-meso-2,6- (EC 6.3.2.10), encoded by MUY_00525.
- 45(Phosphoglyceryl) N Acetyl beta D mannosaminyl 1,4 N acetyl D glucosaminyldiphosphoundecaprenol + Peptidoglycan_polymer (n_1 subunits)_C40H63N8O21R <=> Undecaprenyl phosphate + glycerol_teichoic acid (n=45), linked, unsubstituted_C191H359N10O259P46R in the cytosol. Teichoic acid (unsubstituted) export (EC 3.6.3.40), encoded by MUY_03946 and MUY_03947.
- 45(Alanyl phosphoglyceryl) N Acetyl beta D mannosaminyl 1,4 N acetyl D glucosaminyldiphosphoundecaprenol + Peptidoglycan_polymer (n_1 subunits)_C40H63N8O21R <=> Undecaprenyl phosphate + glycerol_teichoic acid (n=45), linked, D_ala substituted_C326H584N55O304P46R in the cytosol. Teichoic acid (D-alanine substituted) export (EC 3.6.3.40), encoded by MUY_03946 and MUY_03947.
- 45 ATP_C10H13N5O13P3 + 45 D Alanine + 45(Phosphoglyceryl) N Acetyl beta D mannosaminyl 1,4 N acetyl D glucosaminyldiphosphoundecaprenol => 45 Pyrophosphate_H2O7P2 + 45 AMP_C10H13N5O7P + 45(Alanyl phosphoglyceryl) N Acetyl beta D mannosaminyl 1,4 N acetyl D glucosaminyldiphosphoundecaprenol in the cytosol. D-alanine-poly(phosphoribitol) ligase (EC 6.1.1.13), encoded by MUY_04228 and MUY_04229 and MUY_04230 and MUY_04231.
- UDP N acetyl D glucosamine <=> UDP N acetyl D mannosamine in the cytosol. UDP-N-acetyl-D-glucosamine 2-epimerase (EC 5.1.3.14), encoded by MUY_03943.
- H2O_H2O + GA2_C39H69N2O18R <=> N Acetyl D galactosamine + beta D Galactosyl 1,4 beta D glucosylceramide in the cytosol. beta-D-Galactosyl-1,4-beta-D-glucosylceramide (EC 3.2.1.52), encoded by MUY_03954.
- H2O_H2O + N Acetylmuramoyl Ala <=> L Alanine + N Acetyl D muramoate in the cytosol. N-Acetylmuramoyl-Ala amidohydrolase (EC 3.5.1.28), encoded by (MUY_02659) or (MUY_03022) or (MUY_03939) or (MUY_00160).
- 2 O2. => Oxygen_O2 + H2O2_H2O2 in the cytosol. Superoxide:superoxide oxidoreductase (EC 1.15.1.1), encoded by (MUY_02310) or (MUY_02320) or (MUY_02751).
- D Glucose 1 phosphate <=> D Glucose 6 phosphate in the cytosol. alpha-D-Glucose 1-phosphate 1,6-phosphomutase (EC 5.4.2.2), encoded by MUY_00185.
- Ethanolamine_C2H8NO => NH3_H4N + Acetaldehyde_C2H4O in the cytosol. Ethanolamine ammonia-lyase (EC 4.3.1.7), no gene assigned.
- ATP_C10H13N5O13P3 + NH3_H4N + Undecaprenyl diphospho N acetylmuramoyl (N acetylglucosamine) L alanyl gamma D glutamyl L lysyl D alanyl D alanine => ADP_C10H13N5O10P2 + Orthophosphate_HO4P + H+_H + Undecaprenyl diphospho N acetylmuramoyl (N acetylglucosamine) L alanyl D isoglutaminyl L lysyl D alanyl D alanine in the cytosol. Undecaprenyl-diphospho-N-acetylmuramoyl-(N-acetylglucosamine)- (EC 6.3.1.2), encoded by MUY_02016.
- ATP_C10H13N5O13P3 + NH3_H4N + Undecaprenyl diphospho N acetylmuramoyl (N acetylglucosamine) L alanyl D glutamyl L lysyl D alanyl D alanine => ADP_C10H13N5O10P2 + Orthophosphate_HO4P + H+_H + Undecaprenyl diphospho N acetylmuramoyl (N acetylglucosamine) L alanyl D glutaminyl L lysyl D alanyl D alanine in the cytosol. Undecaprenyl-diphospho-N-acetylmuramoyl-(N-acetylglucosamine)- (EC 6.3.1.2), encoded by MUY_02016.
- alpha D Glucosamine 1 phosphate <=> D Glucosamine 6 phosphate in the cytosol. D-Glucosamine 1-phosphate 1,6-phosphomutase (EC 5.4.2.10), encoded by MUY_00185.
- ATP_C10H13N5O13P3 + 2 D Alanine => ADP_C10H13N5O10P2 + Orthophosphate_HO4P + H+_H + D Alanyl D alanine in the cytosol. D-AlanineD-Alanine ligase (ADP-forming) (EC 6.3.2.4), encoded by MUY_00524.
- Palmitoyl CoA + H2O_H2O => Hexadecanoic acid_C16H31O2 + CoA_C21H33N7O16P3S + H+_H in the cytosol. palmitoyl_CoA hydrolase (EC 3.1.2.2), encoded by (MUY_01058) or (MUY_01057).
- H2O_H2O + Phosphatidylglycerophosphate ditetradecanoyl => Orthophosphate_HO4P + H+_H + Phosphatidylglycerol ditetradecanoyl in the cytosol. phosphatidylglycerol phosphate phosphatase (n-C14:0) (EC 3.1.3.27), no gene assigned.
- H2O_H2O + Phosphatidylglycerophosphate dihexadecanoyl => Orthophosphate_HO4P + H+_H + Phosphatidylglycerol dihexadecanoyl in the cytosol. phosphatidylglycerol phosphate phosphatase (n-C16:0) (EC 3.1.3.27), no gene assigned.
- H2O_H2O + Phosphatidylglycerophosphate dioctadecanoyl => Orthophosphate_HO4P + H+_H + Phosphatidylglycerol dioctadecanoyl in the cytosol. phosphatidylglycerol phosphate phosphatase (n-C18:0) (EC 3.1.3.27), no gene assigned.
- H2O_H2O + Diisoheptadecanoylphosphatidylglycerophosphate_C40H78O13P2 => Orthophosphate_HO4P + H+_H + Diisoheptadecanoylphosphatidylglycerol_C40H78O10P in the cytosol. isoheptadecanoyl-Phosphatidylglycerophosphate phosphohydrolase (EC 3.1.3.27), no gene assigned.
- H2O_H2O + Dianteisoheptadecanoylphosphatidylglycerophosphate_C40H78O13P2 => Orthophosphate_HO4P + H+_H + Dianteisoheptadecanoylphosphatidylglycerol_C40H78O10P in the cytosol. anteisoheptadecanoyl-Phosphatidylglycerophosphate phosphohydrolase (EC 3.1.3.27), no gene assigned.
- H2O_H2O + Diisotetradecanoylphosphatidylglycerophosphate_C34H66O13P2 => Orthophosphate_HO4P + H+_H + Diisotetradecanoylphosphatidylglycerol_C34H66O10P in the cytosol. isotetradecanoyl-Phosphatidylglycerophosphate phosphohydrolase (EC 3.1.3.27), no gene assigned.
- H2O_H2O + Diisopentadecanoylphosphatidylglycerophosphate_C36H70O13P2 => Orthophosphate_HO4P + H+_H + Diisopentadecanoylphosphatidylglycerol_C36H70O10P in the cytosol. isopentadecanoyl-Phosphatidylglycerophosphate phosphohydrolase (EC 3.1.3.27), no gene assigned.
- H2O_H2O + Dianteisopentadecanoylphosphatidylglycerophosphate_C36H70O13P2 => Orthophosphate_HO4P + H+_H + Dianteisopentadecanoylphosphatidylglycerol_C36H70O10P in the cytosol. anteisopentadecanoyl-Phosphatidylglycerophosphate phosphohydrolase (EC 3.1.3.27), no gene assigned.
- H2O_H2O + Diisohexadecanoylphosphatidylglycerophosphate_C38H74O13P2 => Orthophosphate_HO4P + H+_H + Diisohexadecanoylphosphatidylglycerol_C38H74O10P in the cytosol. isohexadecanoyl-Phosphatidylglycerophosphate phosphohydrolase (EC 3.1.3.27), no gene assigned.

Subsystem: Cell Wall and Capsule